De Novo Triacylglycerol Biosynthesis TG(16:0/22:5(7Z,10Z,13Z,16Z,19Z)/20:1(11Z)) (SMP0152125)

Organism: Bos taurus
Category: Metabolite Pathway / Metabolic
Propagated by homology from SMP0018203

Reactions among these elements:
1. Dihydroxyacetone phosphate + NADH => Glycerol 3-phosphate + NAD; enzyme: Glycerol-3-phosphate dehydrogenase [NAD(+)], cytoplasmic (GPD1)
2. LysoPA(16:0/0:0) + Clupanodonoyl-CoA => Coenzyme A + PA(16:0/22:5(7Z,10Z,13Z,16Z,19Z)); enzyme: 1-Acyl-sn-glycerol-3-phosphate acyltransferase (AGPAT1)
3. PA(16:0/22:5(7Z,10Z,13Z,16Z,19Z)) + Water => DG(16:0/22:5(7Z,10Z,13Z,16Z,19Z)/0:0) + Phosphate; enzyme: Phosphatidate phosphatase
4. DG(16:0/22:5(7Z,10Z,13Z,16Z,19Z)/0:0) + Gondoyl-CoA => TG(16:0/22:5(7Z,10Z,13Z,16Z,19Z)/20:1(11Z)) + Coenzyme A; enzyme: Diacylglycerol O-acyltransferase

Proteins:
Glycerol-3-phosphate dehydrogenase [NAD(+)], cytoplasmic (GPD1, Q5EA88)

Metabolites:
Clupanodonoyl-CoA; Coenzyme A; DG(16:0/22:5(7Z,10Z,13Z,16Z,19Z)/0:0); Dihydroxyacetone phosphate; Glycerol 3-phosphate; Gondoyl-CoA; Hydrogen Ion; LysoPA(16:0/0:0); NAD; NADH; PA(16:0/22:5(7Z,10Z,13Z,16Z,19Z)); Phosphate; TG(16:0/22:5(7Z,10Z,13Z,16Z,19Z)/20:1(11Z)); Water

Summary:
A triglyceride (TG, triacylglycerol, TAG, or triacylglyceride) is an ester derived from glycerol and three fatty acids. Triglycerides are the main constituents of body fat in humans and other animals, as well as vegetable fat. They are also present in the blood to enable the bidirectional transference of adipose fat and blood glucose from the liver, and are a major component of human skin oils. (Wikipedia) De novo biosynthesis of triglycerides is also known as the phosphatidic acid pathway, and it is mainly associated with the liver and adipose tissue. All membrane-localized enzymes are coloured dark green in the image. First, dihydroxyacetone phosphate (or glycerone phosphate) from glycolysis is used by the cytosolic enzyme glycerol-3-phosphate dehydrogenase [NAD(+)] to synthesize sn-glycerol 3-phosphate. Second, the mitochondrial outer membrane enzyme glycerol-3-phosphate acyltransferase esterifies an acyl-group to the sn-1 position of sn-glycerol 3-phosphate to form 1-acyl-sn-glycerol 3-phosphate (lysophosphatidic acid or LPA). The next three steps are localized to the endoplasmic reticulum membrane. The enzyme 1-acyl-sn-glycerol-3-phosphate acyltransferase converts LPA into phosphatidic acid (1,2-diacyl-sn-glycerol 3-phosphate) by esterifying an acyl-group to the sn-2 position of the glycerol backbone. Next, magnesium-dependent phosphatidate phosphatase catalyzes the conversion of phosphatidic acid into diacylglycerol. Last, the enzyme diacylglycerol O-acyltransferase synthesizes triacylglycerol from diacylglycerol and a fatty acyl-CoA.

References:
PMID 16305752, PMID 16276094, PMID 11860120, PMID 19393038, PMID 11827942, PMID 12077321